Nitrogen metabolism - Janthinobacterium sp. 17J80-10
KEGG pathway jaj00910
Organism: Janthinobacterium sp. 17J80-10 (Prokaryotes > Bacteria > Betaproteobacteria > Janthinobacterium)
Derived from the reference map by orthology, which does not show that the pathway is active here.
Class: Metabolism > Energy metabolism

## Assimilatory nitrate reduction, nitrate => ammonia (module M00531, complete in this genome)
1) Nitrate <=> Nitrite. Nitrite + Acceptor + H2O <=> Nitrate + Reduced acceptor (R00798, EC 1.7.99.-). Catalysed by assimilatory nitrate reductase catalytic subunit: EKL02_16200; nitrate reductase (cytochrome): napA (EKL02_15650); nitrate reductase (cytochrome), electron transfer subunit: EKL02_15655.
2) Nitrite => Ammonia. Ammonia + 3 NAD+ + 2 H2O <=> Nitrite + 3 NADH + 3 H+ (R00787, EC 1.7.1.15, 1.7.1.4). Catalysed by nitrite reductase (NADH) large subunit: EKL02_12620; nitrite reductase (NADH) small subunit: nirD (EKL02_12625); nitrite reductase [NAD(P)H] small subunit: nirD (EKL02_16205); nitrite reductase [NAD(P)H] large subunit: EKL02_16210. Alternatively: Ammonia + 3 NADP+ + 2 H2O <=> Nitrite + 3 NADPH + 3 H+ (R00789, EC 1.7.1.4). Catalysed by nitrite reductase [NAD(P)H] small subunit: nirD; nitrite reductase [NAD(P)H] large subunit: EKL02_16210.

## Denitrification, nitrate => nitrogen (module M00529, partly present)
1) Nitrate <=> Nitrite. Reaction R00798 (EKL02_16200, napA, EKL02_15655), as in step 1 of module M00531.
* Alternative to step 1: Nitrate => Nitrite. 2 Ferrocytochrome + Nitrate <=> 2 Ferricytochrome + Nitrite + H2O (R03071, EC 1.9.6.1). Catalysed by nitrate reductase (cytochrome): napA.
2) Nitrite => Nitric oxide. Nitric oxide + H2O + Ferricytochrome c <=> Nitrite + Ferrocytochrome c + H+ (R00783, EC 1.7.2.1). Catalysed by nitrite reductase (NO-forming): EKL02_14025, nirK (EKL02_14855). Alternatively: Nitric oxide + H2O + Oxidized azurin <=> Nitrite + Reduced azurin + H+ (R00785, EC 1.7.2.1). Catalysed by nitrite reductase (NO-forming): EKL02_14025, nirK.
3) Nitric oxide => Nitrous oxide. 2 Nitric oxide + 2 Ferrocytochrome c + 2 H+ <=> Nitrous oxide + 2 Ferricytochrome c + H2O (R00294, EC 1.7.2.5). Catalysed by nitric oxide reductase subunit C: EKL02_14035; nitric oxide reductase subunit B: EKL02_14040, EKL02_14900.
4) Nitrous oxide => Nitrogen. Reaction R02804. No gene is listed for this step.

## Further reactions
* Ammonia => L-Glutamine. ATP + L-Glutamate + Ammonia <=> ADP + Orthophosphate + L-Glutamine (R00253, EC 6.3.1.2). Catalysed by glutamine synthetase: glnA (EKL02_07860).
* L-Glutamate <=> Ammonia. L-Glutamate + NAD+ + H2O <=> 2-Oxoglutarate + Ammonia + NADH + H+ (R00243, EC 1.4.1.3). Catalysed by glutamate dehydrogenase (NAD(P)+): EKL02_17260.
* L-Glutamate <=> Ammonia. L-Glutamate + NADP+ + H2O <=> 2-Oxoglutarate + Ammonia + NADPH + H+ (R00248, EC 1.4.1.13, 1.4.1.3, 1.4.1.4). Catalysed by glutamate dehydrogenase (NAD(P)+): EKL02_17260; glutamate dehydrogenase (NADP+): EKL02_06365; glutamate synthase (NADPH) large chain: EKL02_17660; glutamate synthase (NADPH) small chain: EKL02_17655.
* L-Glutamine => L-Glutamate. 2 L-Glutamate + NADP+ <=> L-Glutamine + 2-Oxoglutarate + NADPH + H+ (R00114, EC 1.4.1.13). Catalysed by glutamate synthase (NADPH) large chain: EKL02_17660; glutamate synthase (NADPH) small chain: EKL02_17655.
* CO2 => HCO3-. HCO3- + H+ <=> CO2 + H2O (R10092, EC 4.2.1.1). Catalysed by carbonic anhydrase: EKL02_00455, EKL02_05100; carbonic anhydrase: EKL02_05930; carbonic anhydrase: EKL02_13425.
* HCO3- + Cyanate => Carbamate. Cyanate + H+ + HCO3- <=> CO2 + Carbamate (R03546, EC 4.2.1.104). Catalysed by cyanate lyase: cynS (EKL02_04270).
* 2-Nitropropane => Nitrite. Ethylnitronate + Oxygen + Reduced FMN <=> Acetaldehyde + Nitrite + FMN + H2O (R00025, EC 1.13.12.16). Catalysed by nitronate monooxygenase: EKL02_00400, EKL02_07935, EKL02_15565.

## Other genes on the map
* EKL02_16215: NarK/NasA family nitrate transporter [K02575]
* EKL02_16250: nitrate ABC transporter substrate-binding protein [K15576]
* EKL02_16255: nitrate ABC transporter substrate-binding protein [K15576]
* ntrB (EKL02_16245): nitrate ABC transporter, permease protein [K15577]
* EKL02_16240: ABC transporter ATP-binding protein [K15578; EC 7.3.2.4]

## Modules complete in this genome
* Assimilatory nitrate reduction, nitrate => ammonia (M00531)
* Dissimilatory nitrate reduction, nitrate => ammonia (M00530)
